One subsystem of AGORA2 Staphylococcus aureus subsp aureus CIG1165, a genome-scale metabolic model of Staphylococcus aureus subsp aureus CIG1165, version 2.01: 3 reactions and 1 gene.

1. Myo-Inositol 1-Phosphatase, EC 3.1.3.25
   H2O + 1D-myo-inositol 1-phosphate(2-) => myo-inositol + phosphate  (cytosol)
   Genes: DH41_RS12120

2. Myo-Inositol 3-Phosphatase, EC 3.1.3.25
   H2O + 1D-myo-inositol 3-phosphate(2-) => myo-inositol + phosphate  (cytosol)
   Genes: DH41_RS12120

3. Myo-Inositol 4-Phosphatase, EC 3.1.3.25
   H2O + 1D-myo-inositol 4-phosphate(2-) => myo-inositol + phosphate  (cytosol)
   Genes: DH41_RS12120

Subsystem: Inositol phosphate metabolism